One subsystem of Pseudomonas_citronellolis_P3B5_SEED_model (roschlec/phdproject), a genome-scale metabolic model of Pseudomonas citronellolis: 3 reactions and 13 genes.
The model file names no subsystems; reactions are grouped by the subsystem or pathway that their identifiers have in BiGG, VMH, KEGG or MetaCyc, so a group may be only a fragment of its pathway.

- NADH + O2 + H+ + Tosylate <-> NAD + Sulfite + 4-Methylcatechol in the cytosol_0. toluene 4 sulfonate NADH oxygen oxidoreductase 3 4 hydroxylating sulfite forming (EC 1.14.12.-), encoded by fig|53408.12.peg.2874 or fig|53408.12.peg.3900.
- O2 + 4-Methylcatechol <-> 2 H+ + 3-Methyl-cis,cis-muconate in the cytosol_0. 4-Methylcatechol:oxygen 1,2-oxidoreductase(decyclizing) (EC 1.13.11.1), encoded by fig|53408.12.peg.2548 or fig|53408.12.peg.2358.
- NAD + (Hydroxymethylphenyl)succinyl-CoA <-> NADH + H+ + Benzoylsuccinyl-CoA in the cytosol_0. (3S)-3-Hydroxyacyl-CoA:NAD+ oxidoreductase (EC 1.1.1.35), encoded by fig|53408.12.peg.67 or fig|53408.12.peg.3027 or fig|53408.12.peg.62 or fig|53408.12.peg.357 or fig|53408.12.peg.1923 or fig|53408.12.peg.6159 or fig|53408.12.peg.3866 or fig|53408.12.peg.2879 or fig|53408.12.peg.4229.

Subsystem: Toluene degradation